Pathway: Pinene, camphor and geraniol degradation - Cedecea neteri ND14a
KEGG pathway cen00907
Organism: Cedecea neteri ND14a (Prokaryotes > Bacteria > Enterobacteria > Cedecea)
Derived from the reference map by orthology, which does not show that the pathway is active here.
Class: Metabolism > Metabolism of terpenoids and polyketides

Reactions
* Geraniol => Geranial. Geraniol + NADP+ <=> Geranial + NADPH + H+ (R03581, EC 1.1.1.183). Catalysed by alcohol/geraniol dehydrogenase (NADP+): LH86_02475.
* 7-Methyl-3-oxo-6-octenoyl-CoA => 5-Methylhex-4-enoyl-CoA. 7-Methyl-3-oxo-6-octenoyl-CoA + CoA <=> 5-Methylhex-4-enoyl-CoA + Acetyl-CoA (R08091, EC 2.3.1.16). Catalysed by acetyl-CoA acyltransferase: fadA (LH86_06210), fadI (LH86_20480).
* (2E)-5-Methylhexa-2,4-dienoyl-CoA => 3-Hydroxy-5-methylhex-4-enoyl-CoA. (2E)-5-Methylhexa-2,4-dienoyl-CoA + H2O <=> 3-Hydroxy-5-methylhex-4-enoyl-CoA (R08093, EC 4.2.1.17). Catalysed by enoyl-CoA hydratase: LH86_15470; 3-hydroxyacyl-CoA dehydrogenase / enoyl-CoA hydratase / 3-hydroxybutyryl-CoA epimerase: fadJ (LH86_20475); 3-hydroxyacyl-CoA dehydrogenase / enoyl-CoA hydratase / 3-hydroxybutyryl-CoA epimerase / enoyl-CoA isomerase: fadB (LH86_06215).
* 3-Hydroxy-5-methylhex-4-enoyl-CoA => 5-Methyl-3-oxo-4-hexenoyl-CoA. 3-Hydroxy-5-methylhex-4-enoyl-CoA + NAD+ <=> 5-Methyl-3-oxo-4-hexenoyl-CoA + NADH + H+ (R08094, EC 1.1.1.35). Catalysed by 3-hydroxyacyl-CoA dehydrogenase / enoyl-CoA hydratase / 3-hydroxybutyryl-CoA epimerase: fadJ; 3-hydroxyacyl-CoA dehydrogenase / enoyl-CoA hydratase / 3-hydroxybutyryl-CoA epimerase / enoyl-CoA isomerase: fadB.
* 5-Methyl-3-oxo-4-hexenoyl-CoA => 3-Methylcrotonyl-CoA. 5-Methyl-3-oxo-4-hexenoyl-CoA + CoA <=> 3-Methylcrotonyl-CoA + Acetyl-CoA (R08095, EC 2.3.1.16). Catalysed by acetyl-CoA acyltransferase: fadA, fadI.
* cis-2-Methyl-5-isopropylhexa-2,5-dienoyl-CoA => 3-Hydroxy-2,6-dimethyl-5-methylene-heptanoyl-CoA. cis-2-Methyl-5-isopropylhexa-2,5-dienoyl-CoA + H2O <=> 3-Hydroxy-2,6-dimethyl-5-methylene-heptanoyl-CoA (R06411, EC 4.2.1.17). Catalysed by enoyl-CoA hydratase: LH86_15470; 3-hydroxyacyl-CoA dehydrogenase / enoyl-CoA hydratase / 3-hydroxybutyryl-CoA epimerase: fadJ; 3-hydroxyacyl-CoA dehydrogenase / enoyl-CoA hydratase / 3-hydroxybutyryl-CoA epimerase / enoyl-CoA isomerase: fadB.
* trans-2-Methyl-5-isopropylhexa-2,5-dienoyl-CoA => 3-Hydroxy-2,6-dimethyl-5-methylene-heptanoyl-CoA. trans-2-Methyl-5-isopropylhexa-2,5-dienoyl-CoA + H2O <=> 3-Hydroxy-2,6-dimethyl-5-methylene-heptanoyl-CoA (R06412, EC 4.2.1.17). Catalysed by enoyl-CoA hydratase: LH86_15470; 3-hydroxyacyl-CoA dehydrogenase / enoyl-CoA hydratase / 3-hydroxybutyryl-CoA epimerase: fadJ; 3-hydroxyacyl-CoA dehydrogenase / enoyl-CoA hydratase / 3-hydroxybutyryl-CoA epimerase / enoyl-CoA isomerase: fadB.
* Nerol => cis-Citral. Nerol + NADP+ <=> cis-Citral + NADPH + H+ (R08083, EC 1.1.1.183). Catalysed by alcohol/geraniol dehydrogenase (NADP+): LH86_02475.

Compounds on the reference map, across all species
Acetyl-CoA; 2-Methylpropanoyl-CoA; (+)-Camphor; (-)-Camphor; 3-(4-Methylpent-3-en-1-yl)pent-2-enedioyl-CoA; Geranial; Geraniol; Geranoyl-CoA; alpha-Pinene-oxide; 5-Oxo-1,2-campholide; (+)-Bornane-2,5-dione; 3-Methylcrotonyl-CoA; (+)-exo-5-Hydroxycamphor; (Z)-2-Methyl-5-isopropylhexa-2,5-dienal; 3-Hydroxy-3-(4-methylpent-3-en-1-yl)glutaryl-CoA; [(1R)-2,2,3-Trimethyl-5-oxocyclopent-3-enyl]acetyl-CoA; cis-Citral; (R)-(+)-Citronellal; beta-Citronellol; Nerol; alpha-Pinene; Pinocarvone; (S)-(-)-Citronellal; (-)-Citronellol; Myrtenol; Myrtenal; Myrtenic acid; Pinocarveol; trans-2-Methyl-5-isopropylhexa-2,5-dienal; trans-2-Methyl-5-isopropylhexa-2,5-dienoic acid; cis-2-Methyl-5-isopropylhexa-2,5-dienoic acid; trans-2-Methyl-5-isopropylhexa-2,5-dienoyl-CoA; cis-2-Methyl-5-isopropylhexa-2,5-dienoyl-CoA; 3-Hydroxy-2,6-dimethyl-5-methylene-heptanoyl-CoA; 2,6-Dimethyl-5-methylene-3-oxo-heptanoyl-CoA; 3-Isopropylbut-3-enoyl-CoA; 3-Isopropyl-3-butenoic acid; Geranic acid; Citronellate; Citronellyl-CoA; trans-Geranyl-CoA; 7-Methyl-3-oxo-6-octenoyl-CoA; (2E)-5-Methylhexa-2,4-dienoyl-CoA; 3-Hydroxy-5-methylhex-4-enoyl-CoA; 5-Methylhex-4-enoyl-CoA; 5-Methyl-3-oxo-4-hexenoyl-CoA; [(1R)-2,2,3-Trimethyl-5-oxocyclopent-3-enyl]acetate; Bornane-2,6-dione; [(2R)-3,3,4-Trimethyl-6-oxo-3,6-dihydro-1H-pyran-2-yl]acetyl-CoA; (+)-6-exo-Hydroxycamphor; (+)-6-endo-Hydroxycamphor; [(1S)-4-Hydroxy-2,2,3-trimethylcyclopent-3-enyl]acetate; (-)-Bornane-2,5-dione; (-)-5-Oxo-1,2-campholide; (-)-3-exo-Hydroxycamphor

Related pathways
* Valine, leucine and isoleucine degradation
